Selenocompound metabolism in Cutibacterium acnes HL096PA1
Subsystem of 1134454.3 (emmamglass/PATHGENN), a genome-scale metabolic model of Cutibacterium acnes HL096PA1. It holds 6 reactions and 13 genes.
The model file names no subsystems; reactions are grouped by the subsystem or pathway that their identifiers have in BiGG, VMH, KEGG or MetaCyc, so a group may be only a fragment of its pathway.
Identifiers like tfa:BW733_11380 are KEGG genes, often of other species, which seem to stand in for this genome's matching genes.

reaction | equation | compartment | EC | gene rule | PMID
Hydrogen selenide:NADP+ oxidoreductase | 3 NADPH + Selenite + 4 H+ <=> 3 NADP + Selenide + 3 H2O | cytosol | 1.8.1.-, 1.8.1.9 | tfa:BW733_11380 or pac:PPA2309 or sync:CB0101_05815 or tac:Ta0984 | -
Selenide,Water Dikinase | H2O + ATP + Selenide <=> Selenophosphate + Phosphate + AMP + H+ | cytosol | 2.7.9.3 | mbs:MRBBS_2005 | -
methaneselenol:NADP+ oxidoreductase | Methylselenic acid + 2 NADPH + 3 H+ <=> Methaneselenol + 2 H2O + 2 NADP | cytosol | 1.8.1.9 | tfa:BW733_11380 or pac:PPA2309 or sync:CB0101_05815 or tac:Ta0984 | -
ATP:selenate adenylyltransferase | Selenate + ATP <=> PPi + Adenylylselenate | cytosol | 2.7.7.4 | aol:S58_11700 or rop:ROP_09870 or dvn:HQ394_03370 or brk:CWS35_01960 or nio:NITINOP_1277 | -
Selenocystathionine L-homocysteine-lyase (deaminating) | H2O + Selenocystathionine <=> NH3 + Pyruvate + Selenohomocysteine | cytosol | 4.4.1.8 | tez:BKM78_06195 or fpe:Ferpe_0257 | -
5-methyltetrahydropteroyltri-L-glutamate:L-selenohomocysteine Se-methyltransferase | 5-Methyltetrahydropteroyltri-L-glutamate + Selenohomocysteine <=> Tetrahydropteroyltri-L-glutamate + Selenomethionine | cytosol | 2.1.1.13, 2.1.1.14 | daa:AKL17_2636 | -

Genes: tfa:BW733_11380, pac:PPA2309, sync:CB0101_05815, tac:Ta0984, aol:S58_11700, rop:ROP_09870, dvn:HQ394_03370, brk:CWS35_01960, nio:NITINOP_1277, mbs:MRBBS_2005, tez:BKM78_06195, fpe:Ferpe_0257, daa:AKL17_2636